One subsystem of SRR9220484.asm1 (Gibbons-Lab/2021_microbiome_course_data), a genome-scale metabolic model of an organism or community that the file does not name: 3 reactions and 4 genes.
The model file names no subsystems; reactions are grouped by the subsystem or pathway that their identifiers have in BiGG, VMH, KEGG or MetaCyc, so a group may be only a fragment of its pathway.

- Acetoacetate + Butanoyl-CoA -> Acetoacetyl-CoA + Butyrate (n-C4:0) in the cytosol. BUTCT2, encoded by k141_128_171 and k141_128_172.
- Glutaryl-CoA mitochondria <-> Crotonoyl-CoA + CO2 + H+ in the cytosol. GCDH, encoded by k141_70_5.
- 2 Oxoadipate + Lipoamide + H+ -> S-Glutaryldihydrolipoamide + CO2 in the cytosol. OGDE1, encoded by k141_163_21.

Subsystem: Lysine degradation